Pathway: Glutathione metabolism - Riemerella anatipestifer RA-CH-2
KEGG pathway rae00480
Organism: Riemerella anatipestifer RA-CH-2 (Prokaryotes > Bacteria > Bacteroidota > Riemerella)
The steps and any description are KEGG's general ones. This genome's genes are matched to them by orthology.
Class: Metabolism > Metabolism of other amino acids

Reactions:
- Glutathione => Glutathione disulfide. Hydrogen peroxide + 2 Glutathione <=> Glutathione disulfide + 2 H2O (R00274, EC 1.11.1.9). Catalysed by glutathione peroxidase: G148_0941.
- Glutathione => Cys-Gly + L-Glutamate. Glutathione + H2O <=> Cys-Gly + L-Glutamate (R00494, EC 3.4.19.13). Catalysed by gamma-glutamyltranspeptidase / glutathione hydrolase: G148_1398.
- Cys-Gly => Glycine + L-Cysteine. Cys-Gly + H2O <=> L-Cysteine + Glycine (R00899, EC 3.4.11.2, 3.4.13.-). Catalysed by aminopeptidase N: G148_1011; dipeptidase D: G148_1087.
- Glutathione + L-Amino acid => (5-L-Glutamyl)-L-amino acid + Cys-Gly. Glutathione + L-Amino acid <=> Cys-Gly + (5-L-Glutamyl)-L-amino acid (R01262, EC 2.3.2.2). Catalysed by gamma-glutamyltranspeptidase / glutathione hydrolase: G148_1398.
- R-S-Glutathione => R-S-Cysteinylglycine + L-Glutamate. R-S-Glutathione + H2O <=> R-S-Cysteinylglycine + L-Glutamate (R03916, EC 2.3.2.2). Catalysed by gamma-glutamyltranspeptidase / glutathione hydrolase: G148_1398.
- R-S-Cysteinylglycine => S-Substituted L-cysteine + Glycine. R-S-Cysteinylglycine + H2O <=> S-Substituted L-cysteine + Glycine (R04951, EC 3.4.11.2, 3.4.13.-). Catalysed by aminopeptidase N: G148_1011; dipeptidase D: G148_1087.
- NADP+ => NADPH. Isocitrate + NADP+ <=> 2-Oxoglutarate + CO2 + NADPH + H+ (R00267, EC 1.1.1.42). Catalysed by isocitrate dehydrogenase: G148_1428.

Compounds on the reference map, across all species:
NADPH; NADP+; Acetyl-CoA; L-Glutamate; Glycine; Glutathione; Ascorbate; L-Ornithine; L-Cysteine; Glutathione disulfide; Putrescine; L-Amino acid; Spermidine; gamma-L-Glutamyl-L-cysteine; Spermine; RX; Cys-Gly; Cadaverine; 5-Oxoproline; Trypanothione; R-S-Glutathione; Trypanothione disulfide; Bis-gamma-glutamylcystine; (5-L-Glutamyl)-L-amino acid; Dehydroascorbate; S-Substituted L-cysteine; S-Substituted N-acetyl-L-cysteine; R-S-Cysteinylglycine; Glutathionylspermidine; Glutathionylspermine; Bis(glutathionyl)spermine; Bis(glutathionyl)spermine disulfide; Aminopropylcadaverine; Glutathionylaminopropylcadaverine; Homotrypanothione; Homotrypanothione disulfide; Tryparedoxin; Tryparedoxin disulfide

Related pathways:
- Arginine biosynthesis; Alanine, aspartate and glutamate metabolism; Cysteine and methionine metabolism; Taurine and hypotaurine metabolism; Cyanoamino acid metabolism
